# Pentose phosphate pathway - Tolypothrix sp. PCC 7601
KEGG pathway toi00030
Organism: Tolypothrix sp. PCC 7601 (Prokaryotes > Bacteria > Cyanobacteriota > Tolypothrix)
Genes are placed on KEGG's reference pathway by orthology. The organism may not use every step.
Only part of this genome's gene assignments is listed here.
Class: Metabolism > Carbohydrate metabolism

Pentose phosphate pathway (Pentose phosphate cycle) (module M00004, complete in this genome)
1. beta-D-Glucose 6-phosphate => D-Glucono-1,5-lactone 6-phosphate. beta-D-Glucose 6-phosphate + NADP+ <=> D-Glucono-1,5-lactone 6-phosphate + NADPH + H+ (R02736, EC 1.1.1.363, 1.1.1.49). Catalysed by glucose-6-phosphate 1-dehydrogenase: HG267_20460, zwf (HG267_35775). Alternatively: beta-D-Glucose 6-phosphate + NAD+ <=> D-Glucono-1,5-lactone 6-phosphate + NADH + H+ (R10907, EC 1.1.1.363). Catalysed by glucose-6-phosphate 1-dehydrogenase: HG267_20460, zwf.
2. D-Glucono-1,5-lactone 6-phosphate => 6-Phospho-D-gluconate. D-Glucono-1,5-lactone 6-phosphate + H2O <=> 6-Phospho-D-gluconate (R02035, EC 3.1.1.31). Catalysed by 6-phosphogluconolactonase: pgl (HG267_09705).
3. 6-Phospho-D-gluconate => D-Ribulose 5-phosphate. 6-Phospho-D-gluconate + NADP+ <=> D-Ribulose 5-phosphate + CO2 + NADPH + H+ (R01528, EC 1.1.1.44). Catalysed by 6-phosphogluconate dehydrogenase: gndA (HG267_24025). Alternatively: 6-Phospho-D-gluconate + NAD+ <=> D-Ribulose 5-phosphate + CO2 + NADH + H+ (R10221, EC 1.1.1.343). Catalysed by 6-phosphogluconate dehydrogenase: gndA.
4. D-Ribulose 5-phosphate <=> D-Xylulose 5-phosphate (R01529, EC 5.1.3.1). Catalysed by ribulose-phosphate 3-epimerase: HG267_27810.
5. From the product of step 3: D-Ribulose 5-phosphate <=> D-Ribose 5-phosphate. D-Ribose 5-phosphate <=> D-Ribulose 5-phosphate (R01056, EC 5.3.1.6). Catalysed by ribose 5-phosphate isomerase A: rpiA (HG267_21330).
6. D-Ribose 5-phosphate + D-Xylulose 5-phosphate <=> Sedoheptulose 7-phosphate + D-Glyceraldehyde 3-phosphate. Sedoheptulose 7-phosphate + D-Glyceraldehyde 3-phosphate <=> D-Ribose 5-phosphate + D-Xylulose 5-phosphate (R01641, EC 2.2.1.1). Catalysed by transketolase: tkt (HG267_01925).
7. Sedoheptulose 7-phosphate + D-Glyceraldehyde 3-phosphate <=> D-Erythrose 4-phosphate + D-Fructose 6-phosphate (R08575, EC 2.2.1.2). Catalysed by transaldolase: HG267_06495, HG267_19470, tal (HG267_20455).
8. D-Erythrose 4-phosphate + D-Xylulose 5-phosphate <=> D-Fructose 6-phosphate + D-Glyceraldehyde 3-phosphate. D-Fructose 6-phosphate + D-Glyceraldehyde 3-phosphate <=> D-Erythrose 4-phosphate + D-Xylulose 5-phosphate (R01067, EC 2.2.1.1). Catalysed by transketolase: tkt.
9. D-Fructose 6-phosphate <=> alpha-D-Glucose 6-phosphate. alpha-D-Glucose 6-phosphate <=> D-Fructose 6-phosphate (R13199, EC 5.3.1.9). Catalysed by glucose-6-phosphate isomerase: HG267_20355.
10. alpha-D-Glucose 6-phosphate <=> beta-D-Glucose 6-phosphate (R02739, EC 5.3.1.9). Catalysed by glucose-6-phosphate isomerase: HG267_20355.

Formaldehyde assimilation, ribulose monophosphate pathway (module M00345, partly present)
1. D-Ribulose 5-phosphate + Formaldehyde <=> D-arabino-Hex-3-ulose 6-phosphate. Reaction R05338.
2. D-arabino-Hex-3-ulose 6-phosphate <=> D-Fructose 6-phosphate. Reaction R05339.
3. D-Fructose 6-phosphate => D-Fructose 1,6-bisphosphate. ATP + D-Fructose 6-phosphate <=> ADP + D-Fructose 1,6-bisphosphate (R00756, EC 2.7.1.11). Catalysed by ATP-dependent phosphofructokinase / diphosphate-dependent phosphofructokinase: HG267_05490, HG267_06360.
4. D-Fructose 1,6-bisphosphate <=> D-Glyceraldehyde 3-phosphate. D-Fructose 1,6-bisphosphate <=> Glycerone phosphate + D-Glyceraldehyde 3-phosphate (R01068, EC 4.1.2.13). Catalysed by fructose-bisphosphate aldolase, class II: fba (HG267_32780); fructose-bisphosphate aldolase, class I: HG267_04565.

Further reactions
  2-Dehydro-3-deoxy-6-phospho-D-gluconate <=> D-Glyceraldehyde 3-phosphate + Pyruvate (R05605, EC 4.1.2.14). Catalysed by 2-dehydro-3-deoxyphosphogluconate aldolase / (4S)-4-hydroxy-2-oxoglutarate aldolase: HG267_00205.
  D-Ribose 5-phosphate <=> 5-Phospho-alpha-D-ribose 1-diphosphate. ATP + D-Ribose 5-phosphate <=> AMP + 5-Phospho-alpha-D-ribose 1-diphosphate (R01049, EC 2.7.6.1). Catalysed by ribose-phosphate pyrophosphokinase: HG267_14505.
  D-Xylulose 5-phosphate => D-Glyceraldehyde 3-phosphate. D-Xylulose 5-phosphate + Orthophosphate <=> Acetyl phosphate + D-Glyceraldehyde 3-phosphate + H2O (R01621, EC 4.1.2.9). Catalysed by xylulose-5-phosphate/fructose-6-phosphate phosphoketolase: HG267_19450.
  D-Fructose 6-phosphate <=> D-Fructose 1,6-bisphosphate. Diphosphate + D-Fructose 6-phosphate <=> Orthophosphate + D-Fructose 1,6-bisphosphate (R00764, EC 2.7.1.90). Catalysed by ATP-dependent phosphofructokinase / diphosphate-dependent phosphofructokinase: HG267_05490, HG267_06360.
  D-Fructose 1,6-bisphosphate => D-Fructose 6-phosphate. D-Fructose 1,6-bisphosphate + H2O <=> D-Fructose 6-phosphate + Orthophosphate (R00762, EC 3.1.3.11). Catalysed by fructose-1,6-bisphosphatase I: fbp (HG267_20450); fructose-1,6-bisphosphatase II / sedoheptulose-1,7-bisphosphatase: glpX (HG267_20405).
  alpha-D-Glucose 6-phosphate <=> beta-D-Fructose 6-phosphate (R02740, EC 5.3.1.9). Catalysed by glucose-6-phosphate isomerase: HG267_20355.
  D-Gluconic acid => 6-Phospho-D-gluconate. ATP + D-Gluconic acid <=> ADP + 6-Phospho-D-gluconate (R01737, EC 2.7.1.12). Catalysed by gluconokinase: HG267_04470.
  D-Ribose <=> D-Ribose 5-phosphate. ATP + D-Ribose <=> ADP + D-Ribose 5-phosphate (R01051, EC 2.7.1.15). Catalysed by ribokinase: rbsK (HG267_06445).
  alpha-D-Ribose 1-phosphate <=> D-Ribose 5-phosphate (R01057, EC 5.4.2.2). Catalysed by phosphoglucomutase: HG267_31360.
  beta-D-Glucose <=> D-Glucono-1,5-lactone. beta-D-Glucose + NAD+ <=> D-Glucono-1,5-lactone + NADH + H+ (R01520, EC 1.1.1.47). Catalysed by glucose 1-dehydrogenase: HG267_04760, HG267_34525, HG267_35800.
  beta-D-Glucose <=> D-Glucono-1,5-lactone. beta-D-Glucose + NADP+ <=> D-Glucono-1,5-lactone + NADPH + H+ (R01521, EC 1.1.1.47). Catalysed by glucose 1-dehydrogenase: HG267_04760, HG267_34525, HG267_35800.
  2-Deoxy-D-ribose 5-phosphate <=> D-Glyceraldehyde 3-phosphate. 2-Deoxy-D-ribose 5-phosphate <=> D-Glyceraldehyde 3-phosphate + Acetaldehyde (R01066, EC 4.1.2.4). Catalysed by deoxyribose-phosphate aldolase: deoC (HG267_03970).
  Deoxyribose <=> 2-Deoxy-D-ribose 5-phosphate. 2-Deoxy-D-ribose 5-phosphate + ADP <=> Deoxyribose + ATP (R02750, EC 2.7.1.15). Catalysed by ribokinase: rbsK.

Modules complete in this genome
  Pentose phosphate pathway (Pentose phosphate cycle) (M00004)
  PRPP biosynthesis, ribose-5P => PRPP (M00005)
  Pentose phosphate pathway, oxidative phase, glucose-6P => ribulose-5P (M00006)
  Pentose phosphate pathway, non-oxidative phase, fructose-6P => ribose-5P (M00007)
